AGORA2 Veillonella atypica ACS 049 V Sch6: Aminosugar metabolism
Organism: Veillonella atypica ACS 049 V Sch6
11 reactions and 12 genes.

1. Phosphoacetylglucosamine Mutase, EC 5.4.2.3
   N-acetyl-D-glucosamine 6-phosphate(2-) <=> N-Acetyl-D-glucosamine 1-phosphate  (cytosol)
   Genes: g.3463.peg.221

2. UDP-N-Acetylglucosamine Diphosphorylase, EC 2.7.7.23
   N-Acetyl-D-glucosamine 1-phosphate + H+ + UTP => Diphosphate + UDP-N-acetyl-alpha-D-glucosamine(2-)  (cytosol)
   Genes: 866776.4.1508_5_4.peg

3. UDP-N-acetylglucosamine 2-epimerase, EC 5.1.3.14
   UDP-N-acetyl-alpha-D-glucosamine(2-) <=> UDP-N-acetyl-D-mannosamine  (cytosol)
   Genes: g.3463.peg.1694

4. beta-1,4-N-acetylmannosaminyltransferase, EC 2.4.1.187
   UDP-N-acetyl-D-mannosamine + Undecaprenyl diphospho N-acetyl-glucosamine <=> N-Acetyl-beta-D-mannosaminyl-1,4-N-acetyl-D- glucosaminyldiphosphoundecaprenol + H+ + UDP  (cytosol)
   Genes: g.3463.peg.1799

5. UDP-N-acetyl-D-glucosamine 2-epimerase (Hydrolysis), EC 3.2.1.183, 5.1.3.14, 5.1.3.7
   H2O + UDP-N-acetyl-alpha-D-glucosamine(2-) <=> N-acetyl-D-mannosamine + H+ + UDP  (cytosol)
   Genes: g.3463.peg.1694

6. UDP-N-Acetylglucosamine 4-Epimerase, EC 5.1.3.7
   UDP-N-acetyl-alpha-D-glucosamine(2-) <=> UDP-N-acetyl-D-galactosamine(2-)  (cytosol)
   Genes: g.3463.peg.1238 or g.3463.peg.1767

7. UDP-N-acetylglucosamine acyltransferase, EC 2.3.1.129
   (R)-3-Hydroxytetradecanoyl-[acyl-carrier protein] + UDP-N-acetyl-alpha-D-glucosamine(2-) <=> acyl carrier protein + UDP-3-O-(3-hydroxytetradecanoyl)-N-acetylglucosamine  (cytosol)
   Genes: g.3463.peg.1695

8. UDP-N-acetylglucosamine 1-carboxyvinyltransferase (EC 2.5.1.7)
   Phosphoenolpyruvate + UDP-N-acetyl-alpha-D-glucosamine(2-) <=> phosphate + UDP-N-acetyl-3-O-(1-carboxyvinyl)-D-glucosamine  (cytosol)
   Genes: g.3463.peg.1527

9. Hexosaminidase, EC 3.2.1.52
   N,N-diacetylchitobiose + H2O <=> 2 N-acetyl-D-glucosamine  (cytosol)
   Genes: g.3463.peg.870 or g.3463.peg.800

10. Glutamine-Fructose-6-Phosphate Transaminase, EC 2.6.1.16
   D-Fructose 6-phosphate + L-glutamine => D-Glucosamine 6-phosphate + L-glutamate  (cytosol)
   Genes: 866776.4.47.peg

11. UDPgalactopyranose mutase, EC 5.4.99.9
   UDP-D-galactose(2-) => UDP-D-galacto-1,4-furanose  (cytosol)
   Genes: g.3463.peg.1369